De Novo Triacylglycerol Biosynthesis TG(i-20:0/i-20:0/i-18:0) (SMP0107558, PW108599)

Organism: Rattus norvegicus
Category: Metabolic

Description:
A triglyceride (TG, triacylglycerol, TAG, or triacylglyceride) is an ester derived from glycerol and three fatty acids. Triglycerides are the main constituents of body fat in humans and other animals, as well as vegetable fat. They are also present in the blood to enable the bidirectional transference of adipose fat and blood glucose from the liver, and are a major component of human skin oils (Wikipedia). De novo biosynthesis of triglycerides is also known as the phosphatidic acid pathway, and it is mainly associated with the liver and adipose tissue. All membrane-localized enzymes are coloured dark green in the image. First, dihydroxyacetone phosphate (or glycerone phosphate) from glycolysis is used by the cytosolic enzyme glycerol-3-phosphate dehydrogenase [NAD(+)] to synthesize sn-glycerol 3-phosphate. Second, the mitochondrial outer membrane enzyme glycerol-3-phosphate acyltransferase esterifies an acyl-group to the sn-1 position of sn-glycerol 3-phosphate to form 1-acyl-sn-glycerol 3-phosphate (lysophosphatidic acid or LPA). The next three steps are localized to the endoplasmic reticulum membrane. The enzyme 1-acyl-sn-glycerol-3-phosphate acyltransferase converts LPA into phosphatidic acid (1,2-diacyl-sn-glycerol 3-phosphate) by esterifying an acyl-group to the sn-2 position of the glycerol backbone. Next, magnesium-dependent phosphatidate phosphatase catalyzes the conversion of phosphatidic acid into diacylglycerol. Last, the enzyme diacylglycerol O-acyltransferase synthesizes triacylglycerol from diacylglycerol and a fatty acyl-CoA.

Proteins:
Glycerol-3-phosphate dehydrogenase [NAD(+)] (Gpd1l, D3ZAP9); Glycerol-3-phosphate acyltransferase 2, mitochondrial (Gpat2, D3ZI76); 1-acylglycerol-3-phosphate O-acyltransferase 1; Lipin 2; Diacylglycerol O-acyltransferase 1 (Dgat1, Q9ERM3)

Metabolites:
Coenzyme A; DG(i-20:0/i-20:0/0:0); Dihydroxyacetone phosphate; Glycerol 3-phosphate; Hydrogen Ion; Isoeicosanoyl-CoA; Isooctadecanoyl-CoA; LPA(i-20:0/0:0); NAD; NADH; PA(i-20:0/i-20:0); Phosphate; TG(i-20:0/i-20:0/i-18:0); Water

Reactions and transport:
1. NADH + Dihydroxyacetone phosphate + Hydrogen Ion => NAD + Glycerol 3-phosphate; enzyme: Glycerol-3-phosphate dehydrogenase [NAD(+)], cytoplasmic (Gpd1l)
2. Isoeicosanoyl-CoA + Glycerol 3-phosphate => Coenzyme A + LPA(i-20:0/0:0); enzyme: Glycerol-3-phosphate acyltransferase 2, mitochondrial (Gpat2)
3. Transport: LPA(i-20:0/0:0) [Mitochondrial Outer Membrane] => LPA(i-20:0/0:0) [Endoplasmic Reticulum Membrane]
4. LPA(i-20:0/0:0) + Isoeicosanoyl-CoA => Coenzyme A + PA(i-20:0/i-20:0); enzyme: 1-acylglycerol-3-phosphate O-acyltransferase 1
5. Water + PA(i-20:0/i-20:0) => DG(i-20:0/i-20:0/0:0) + Phosphate; enzyme: Lipin 2
6. DG(i-20:0/i-20:0/0:0) + Isooctadecanoyl-CoA => Coenzyme A + TG(i-20:0/i-20:0/i-18:0); enzyme: Diacylglycerol O-acyltransferase (Dgat1)

Linked pathways:
Glycolysis via Dihydroxyacetone phosphate